Terpenoid backbone biosynthesis in Lactiplantibacillus plantarum subsp. plantarum ATCC 14917 = JCM 1149 = CGMCC 1.2437
Subsystem of Lactobacillus plantarum subsp. plantarum ATCC 14917 = JCM 1149 = CGMCC 1.2437 (Tjmoutinho/Lactobacillus), a genome-scale metabolic model of Lactiplantibacillus plantarum subsp. plantarum ATCC 14917 = JCM 1149 = CGMCC 1.2437. It holds 9 reactions and 12 genes.
The model file names no subsystems; reactions are grouped by the subsystem or pathway that their identifiers have in BiGG, VMH, KEGG or MetaCyc, so a group may be only a fragment of its pathway.

1. ATP:(R)-mevalonate 5-phosphotransferase (rxn01607_c), EC 2.7.1.36
   ATP + Mevalonic acid <=> ADP + H+ + 5-phosphomevalonate  (cytosol)
   Genes: 525338_._16_._peg_._1262 or (525338_._16_._peg_._158 or 525338_._16_._peg_._3093 or 525338_._16_._peg_._360)

2. ATP:(R)-5-phosphomevalonate phosphotransferase (rxn02322_c), EC 2.7.4.2
   ATP + H+ + 5-phosphomevalonate <=> ADP + 5-diphosphomevalonate  (cytosol)
   Genes: 525338_._16_._peg_._1260

3. ATP:(R)-5-diphosphomevalonate carboxy-lyase (adding ATP; isopentenyl-diphosphate-forming) (rxn00829_c), EC 4.1.1.33
   ATP + 5-diphosphomevalonate => ADP + Phosphate + CO2 + Isopentenyldiphosphate  (cytosol)
   Genes: 525338_._16_._peg_._1261

4. trans,trans-Farnesyl-diphosphate:isopentenyl-diphosphate farnesyltranstransferase (rxn01486_c), EC 2.5.1.29
   Isopentenyldiphosphate + Farnesyldiphosphate => PPi + H+ + Geranylgeranyl diphosphate  (cytosol)
   Genes: 525338_._16_._peg_._2404 or 525338_._16_._peg_._2405

5. Isopentenyl-diphosphate delta3-delta2-isomerase (rxn00830_c), EC 5.3.3.2
   Isopentenyldiphosphate <=> DMAPP  (cytosol)
   Genes: 525338_._16_._peg_._1259

6. Dimethylallyl-diphosphate:isopentenyl-diphosphate (rxn01213_c), EC 2.5.1.1
   Isopentenyldiphosphate + DMAPP => PPi + H+ + Geranyldiphosphate  (cytosol)
   Genes: 525338_._16_._peg_._2759

7. Geranyl-diphosphate:isopentenyl-diphosphate geranyltrans-transferase (rxn01466_c), EC 2.5.1.10
   Isopentenyldiphosphate + Geranyldiphosphate => PPi + H+ + Farnesyldiphosphate  (cytosol)
   Genes: 525338_._16_._peg_._2759 or 525338_._16_._peg_._2759

8. Undecaprenyl diphosphate synthase (rxn09345_c), EC 2.5.1.31
   8 Isopentenyldiphosphate + Farnesyldiphosphate <=> 8 PPi + 8 H+ + Bactoprenyl diphosphate  (cytosol)
   Genes: 525338_._16_._peg_._1534

9. (R)-Mevalonate:NAD+ oxidoreductase (CoA-acetylating) (rxn01500_c), EC 1.1.1.88
   2 NAD + CoA + Mevalonic acid <=> 2 NADH + 2 H+ + HMG-CoA  (cytosol)
   Genes: 525338_._16_._peg_._1108

Genes: 525338_._16_._peg_._2404, 525338_._16_._peg_._2405, 525338_._16_._peg_._1259, 525338_._16_._peg_._1261, 525338_._16_._peg_._1262, 525338_._16_._peg_._158, 525338_._16_._peg_._3093, 525338_._16_._peg_._360, 525338_._16_._peg_._1108, 525338_._16_._peg_._2759, 525338_._16_._peg_._1260, 525338_._16_._peg_._1534